Cardiolipin Biosynthesis CL(14:1(11Z)/16:0/16:1(9Z)/18:0) (PW010000)

Organism: Saccharomyces cerevisiae S288C
Source: YMDB

Reactions of these enzymes among the pathway's metabolites
1. PA(14:1(11Z)/16:0) + Hydrogen Ion + Cytidine triphosphate => Pyrophosphate + CDP-DG(14:1(11Z)/16:0); enzyme: Phosphatidate cytidylyltransferase (CDS1), Phosphatidate cytidylyltransferase, mitochondrial (TAM41)
2. CDP-DG(14:1(11Z)/16:0) + Glycerol 3-phosphate => PGP(14:1(11Z)/16:0) + Hydrogen Ion + Cytidine monophosphate; enzyme: CDP-diacylglycerol--glycerol-3-phosphate 3-phosphatidyltransferase (PGS1)
3. PGP(14:1(11Z)/16:0) + Water => Phosphate + PG(14:1(11Z)/16:0); enzyme: Phosphatidylglycerophosphatase GEP4, mitochondrial (GEP4)
4. PG(14:1(11Z)/16:0) + CDP-DG(16:1(9Z)/18:0) => Cytidine monophosphate + Hydrogen Ion + CL(14:1(11Z)/16:0/16:1(9Z)/18:0); enzyme: Cardiolipin synthase (CRD1)
5. CL(14:1(11Z)/16:0/16:1(9Z)/18:0) => 1-MLCL(0:0/16:0/16:0/16:0); enzyme: Cld1p (N1P9W4)
6. 2-MLCL(16:0/16:0/16:0/0:0) => CL(14:1(11Z)/16:0/16:1(9Z)/18:0); enzyme: Taz1p (N1NWI7)

Proteins
Probable 1-acyl-sn-glycerol-3-phosphate acyltransferase (SLC1, YDL052C, P33333); Glycerol-3-phosphate O-acyltransferase 1 (GPT1, YBL011W, P32784); Glycerol-3-phosphate O-acyltransferase 2 (GPT2, YKR067W, P36148); Lysophospholipid acyltransferase (ALE1, YOR175C, Q08548); CDP-diacylglycerol--glycerol-3-phosphate 3-phosphatidyltransferase (PGS1, YCL004W, P25578); Phosphatidate cytidylyltransferase (CDS1, YBR029C, P38221); Cardiolipin synthase (CRD1, YDL142C, Q07560); Lipase 5 (TGL5, YOR081C, Q12043); Lipase 4 (TGL4, YKR089C, P36165); Phosphatidylglycerophosphatase GEP4, mitochondrial (GEP4, YHR100C, P38812); Taz1p (N1NWI7); Cld1p (N1P9W4); Mitochondrial distribution and morphology protein 35 (MDM35, YKL053C-A, O60200); Mitochondrial distribution and morphology protein 10 (MDM10, YAL010C, P18409); Maintenance of mitochondrial morphology protein 1 (MMM1, YLL006W, P41800); Mitochondrial distribution and morphology protein 34 (MDM34, YGL219C, P53083); Phosphatidate cytidylyltransferase, mitochondrial (TAM41, YGR046W, P53230); Protein UPS1, mitochondrial (UPS1, YLR193C, Q05776); Lysophosphatidic acid:oleoyl-CoA acyltransferase 1 (LOA1, YPR139C, Q06508); Mitochondrial distribution and morphology protein 12 (MDM12, YOL009C, Q92328)

Metabolites
Coenzyme A; Glycerol 3-phosphate; Pyrophosphate; LPA(16:0/0:0); Cytidine triphosphate; Palmityl-CoA; Dihydroxyacetone phosphate; Cytidine monophosphate; NADPH; NADP; hexadec-2-enoyl-CoA; palmitoyl-CoA; hydron; water; phosphate; PA(16:0/16:1(9Z)); CL(14:1(11Z)/16:0/16:1(9Z)/18:0); 1-MLCL(0:0/16:0/16:0/16:0); 2-MLCL(16:0/16:0/16:0/0:0); CDP-DG(14:1(11Z)/16:0); CDP-DG(16:1(9Z)/18:0); PA(14:1(11Z)/16:0); PGP(14:1(11Z)/16:0); PG(14:1(11Z)/16:0); Glycerone phosphate